One subsystem of KBase model GCF_000284515.1, a genome-scale metabolic model of Halobacillus halophilus DSM 2266: 7 reactions and 7 genes.
The model file names no subsystems; reactions are grouped by the subsystem or pathway that their identifiers have in BiGG, VMH, KEGG or MetaCyc, so a group may be only a fragment of its pathway.

1. 3-Hydroxyphenylacetate,NADH:oxygen oxidoreductase (3-hydroxylating), EC 1.14.13.3, 1.14.14.9
   NADH + O2 + H+ + 3-Hydroxyphenylacetate → H2O + NAD + Homoprotocatechuate  (cytosol)
   Genes: HBHAL_RS06845 and HBHAL_RS14500

2. 3,4-Dihydroxyphenylacetate:oxygen 2,3-oxidoreductase (decyclizing), EC 1.13.11.15
   O2 + Homoprotocatechuate → H+ + 5-Carboxymethyl-2-hydroxymuconic semialdehyde  (cytosol)
   Genes: HBHAL_RS06850

3. 5-carboxymethyl-2-hydroxymuconic-semialdehyde:NAD+ oxidoreductase, EC 1.1.1.312, 1.2.1.45, 1.2.1.60
   H2O + NAD + 5-Carboxymethyl-2-hydroxymuconic semialdehyde → NADH + 2 H+ + 5-Carboxymethyl-2-hydroxymuconate  (cytosol)
   Genes: HBHAL_RS06840

4. 5-Carboxymethyl-2-hydroxymuconate delta2,delta4-2-oxo,delta3-isomerase, EC 5.3.3.10
   5-Carboxymethyl-2-hydroxymuconate ⇌ 5-Carboxy-2-oxohept-3-enedioate  (cytosol)
   Genes: HBHAL_RS06825

5. 5-Oxopent-3-ene-1,2,5-tricarboxylate carboxy-lyase, EC 4.1.1.68
   H+ + 5-Carboxy-2-oxohept-3-enedioate → CO2 + 2-Hydroxyhepta-2,4-dienedioate  (cytosol)
   Genes: HBHAL_RS06815 and HBHAL_RS06820

6. rxn02885, EC 5.3.2.M1, 5.3.3.-
   2-Hydroxyhepta-2,4-dienedioate → 2-Oxohept-3-enedioate  (cytosol)
   Genes: HBHAL_RS06815 and HBHAL_RS06820

7. 4-hydroxyphenylacetate,NADH:oxygen oxidoreductase (3-hydroxylating), EC 1.14.13.3, 1.14.14.9
   NADH + O2 + H+ + 4-Hydroxyphenylacetate → H2O + NAD + Homoprotocatechuate  (cytosol)
   Genes: HBHAL_RS06845 and HBHAL_RS14500

Subsystem: Tyrosine metabolism